One subsystem of AGORA2 Neisseria mucosa ATCC 25996, a genome-scale metabolic model of Neisseria mucosa ATCC 25996, version 2.01: 19 reactions and 21 genes.
Reactions are grouped by the subsystem they have in other AGORA2 strains.

1. aconitase (half-reaction A, Citrate hydro-lyase), EC 4.2.1.3
   Citrate ⇌ cis-Aconitate + H2O  (cytoplasm)
   Genes: g.2185.peg.463 or (g.2185.peg.463 and unknown gene)
   MetaNetX MNXR443

2. aconitase (half-reaction B, Isocitrate hydro-lyase), EC 4.2.1.3
   cis-Aconitate + H2O ⇌ Isocitrate  (cytoplasm)
   Genes: g.2185.peg.463 or (g.2185.peg.463 and unknown gene)
   MetaNetX MNXR30609

3. Isocitrate Dehydrogenase (NADP), EC 1.1.1.42
   Isocitrate + NADP+ → 2-Oxoglutarate + CO2 + NADPH  (cytoplasm)
   Genes: 546266.6.2243_10.peg or 546266.6.2243_10.peg

4. 2-oxoglutarate dehydrogenase, EC 1.2.4.2
   2-Oxoglutarate + H+ + Thiamine diphosphate → 3-Carboxy-1-hydroxypropyl-ThPP + CO2  (cytoplasm)
   Genes: 546266.6.724_13.peg or 546266.6.727_12.peg or 546266.6.728_11.peg
   MetaNetX MNXR70375

5. 3-Carboxy-1-hydroxypropyl-ThPP:lipoamide, EC 1.2.4.2
   3-Carboxy-1-hydroxypropyl-ThPP + lipoamide ⇌ S-Succinyldihydrolipoamide + Thiamine diphosphate  (cytoplasm)
   Genes: 546266.6.724_13.peg or 546266.6.727_12.peg or 546266.6.728_11.peg
   MetaNetX MNXR79613

6. Oxaloacetate synthase, reversible, EC 2.3.3.1, 2.3.3.3, 4.1.3.7
   Citrate + CoA + H+ ⇌ Acetyl-CoA + H2O + Oxaloacetate  (cytoplasm)
   Genes: 546266.6.729.peg
   MetaNetX MNXR1298

7. Malate Dehydrogenase, EC 1.1.1.299, 1.1.1.37
   L-malate + NAD+ ⇌ H+ + NADH + Oxaloacetate  (cytoplasm)
   Genes: 546266.6.1559_38.peg
   Rhea 21435; KEGG R00342; MetaNetX MNXR101439

8. ITP oxaloacetate carboxy lyase adding ITP phosphoenolpyruvate forming, irreversible
   ITP(3-) + Oxaloacetate → CO2 + IDP(3-) + Phosphoenolpyruvate  (cytoplasm)
   Genes: g.2185.peg.1671 or g.2185.peg.1230

9. succinate dehyrdogenase, EC 1.3.99.1
   FADH2 + Ubiquinone-8 ⇌ FAD + Ubiquinol-8  (cytoplasm)
   Genes: (g.2185.peg.2027 and g.2185.peg.2256) or g.2185.peg.2595 or g.2185.peg.2680
   MetaNetX MNXR84240

10. fumarate reductase, EC 1.3.99.1
   Fumarate + Ubiquinol-8 → Ubiquinone-8 + Succinate  (cytoplasm)

11. succinate dehydrogenase
   FAD + Succinate → FADH2 + Fumarate  (cytoplasm)
   Genes: g.2185.peg.2595 or g.2185.peg.2680 or (unknown gene and g.2185.peg.2256 and g.2185.peg.2027)

12. Fumarase, EC 4.2.1.2
   Fumarate + H2O ⇌ L-malate  (cytoplasm)
   Genes: 546266.6.2175_36.peg or 546266.6.74_34.peg
   Rhea 12463; KEGG R01082; MetaNetX MNXR99705

13. (S)-Malate:FAD oxidoreductase, irreversible
   FAD + L-malate → FADH2 + Oxaloacetate  (cytoplasm)
   Genes: g.2185.peg.2284

14. Malate dehydrogenase (ubiquinone 8 as acceptor), EC 1.1.5.4
   L-malate + Ubiquinone-8 → Oxaloacetate + Ubiquinol-8  (cytoplasm)
   Genes: 546266.6.475_40.peg
   MetaNetX MNXR69427

15. Malate dehydrogenase (menaquinone 8 as acceptor), EC 1.1.5.4
   L-malate + Menaquinone 8 → Menaquinol 8 + Oxaloacetate  (cytoplasm)
   Genes: 546266.6.475_40.peg
   MetaNetX MNXR26688

16. succinate dehydrogenase (irreversible), EC 1.3.5.2
   Ubiquinone-8 + Succinate → Fumarate + Ubiquinol-8  (cytoplasm)
   Genes: 546266.6.733_33.peg or 546266.6.734_29.peg
   MetaNetX MNXR69008

17. succinate dehydrogenase (irreversible) (menaquinone8)
   Menaquinone 8 + Succinate → Fumarate + Menaquinol 8  (cytoplasm)
   Genes: 546266.6.733_33.peg or 546266.6.734_29.peg

18. succinyl-CoA synthetase (ADP-forming), EC 6.2.1.5
   ATP + CoA + Succinate ⇌ ADP + phosphate + Succinyl-CoA  (cytoplasm)
   Genes: 546266.6.721_20.peg or 546266.6.722_21.peg
   MetaNetX MNXR4958

19. succinyl-CoA:enzyme N6-(dihydrolipoyl)lysine S-succinyltransferase, irreversible
   dihydrolipoamide + Succinyl-CoA → S-Succinyldihydrolipoamide + CoA  (cytoplasm)
   Genes: 546266.6.724_13.peg or 546266.6.727_12.peg or 546266.6.728_11.peg

Genes: 546266.6.724_13.peg, 546266.6.727_12.peg, 546266.6.728_11.peg, g.2185.peg.463, 546266.6.2175_36.peg, 546266.6.74_34.peg, 546266.6.2243_10.peg, g.2185.peg.2284, 546266.6.1559_38.peg, 546266.6.475_40.peg, g.2185.peg.1671, g.2185.peg.1230, 546266.6.729.peg, g.2185.peg.2595, g.2185.peg.2680, g.2185.peg.2256, g.2185.peg.2027, 546266.6.733_33.peg, 546266.6.734_29.peg, 546266.6.721_20.peg, 546266.6.722_21.peg

Subsystem: Citric acid cycle